Pathway: Metabolic pathways - Salvelinus sp. IW2-2015 (Arctic char) (part 4 of 14)
KEGG pathway salp01100
Organism: Salvelinus sp. IW2-2015 (Arctic char) (Eukaryotes > Animals > Fishes > other Teleostei)
Projected from a reference pathway through KEGG orthologs, so not all of it need apply to this organism.

## C1-unit interconversion, eukaryotes (module M00141, complete in this genome)
(1) Tetrahydrofolate <=> 5,10-Methylenetetrahydrofolate. 5,10-Methylenetetrahydrofolate + Glycine + H2O <=> Tetrahydrofolate + L-Serine (R00945, EC 2.1.2.1). Catalysed by glycine hydroxymethyltransferase: 112069557.
(2) 5,10-Methylenetetrahydrofolate <=> 5,10-Methenyltetrahydrofolate. 5,10-Methylenetetrahydrofolate + NADP+ <=> 5,10-Methenyltetrahydrofolate + NADPH (R01220, EC 1.5.1.5). Catalysed by methylenetetrahydrofolate dehydrogenase (NADP+) / methenyltetrahydrofolate cyclohydrolase / formyltetrahydrofolate synthetase: mthfd1b (111968792), mthfd1a (111973247). Alternatively: 5,10-Methylenetetrahydrofolate + NAD+ <=> 5,10-Methenyltetrahydrofolate + NADH (R01218, EC 1.5.1.15). Catalysed by methylenetetrahydrofolate dehydrogenase(NAD+) / 5,10-methenyltetrahydrofolate cyclohydrolase: mthfd2 (111957600), 111975204.
(3) 5,10-Methenyltetrahydrofolate <=> 10-Formyltetrahydrofolate. 5,10-Methenyltetrahydrofolate + H2O <=> 10-Formyltetrahydrofolate + H+ (R01655, EC 3.5.4.9). Catalysed by methylenetetrahydrofolate dehydrogenase (NADP+) / methenyltetrahydrofolate cyclohydrolase / formyltetrahydrofolate synthetase: mthfd1b, mthfd1a; methylenetetrahydrofolate dehydrogenase(NAD+) / 5,10-methenyltetrahydrofolate cyclohydrolase: mthfd2, 111975204.
(4) 10-Formyltetrahydrofolate <=> Tetrahydrofolate. Tetrahydrofolate + Formate + ATP <=> ADP + Orthophosphate + 10-Formyltetrahydrofolate (R00943, EC 6.3.4.3). Catalysed by methylenetetrahydrofolate dehydrogenase (NADP+) / methenyltetrahydrofolate cyclohydrolase / formyltetrahydrofolate synthetase: mthfd1b, mthfd1a; monofunctional C1-tetrahydrofolate synthase, mitochondrial: mthfd1l (111972649).

## Catecholamine biosynthesis, tyrosine => dopamine => noradrenaline => adrenaline (module M00042, complete in this genome)
(1) L-Tyrosine <=> 3,4-Dihydroxy-L-phenylalanine. L-Tyrosine + Oxygen <=> 3,4-Dihydroxy-L-phenylalanine + H2O (R00731, EC 1.14.18.1). Catalysed by tyrosinase: 111955187, 112073729. Alternatively: Tetrahydrobiopterin + L-Tyrosine + Oxygen <=> 3,4-Dihydroxy-L-phenylalanine + Dihydrobiopterin + H2O (R01815, EC 1.14.16.2). Catalysed by tyrosine 3-monooxygenase: th (111961998), th2 (111982828).
(2) 3,4-Dihydroxy-L-phenylalanine <=> Dopamine. 3,4-Dihydroxy-L-phenylalanine <=> Dopamine + CO2 (R02080, EC 4.1.1.28). Catalysed by aromatic-L-amino-acid/L-tryptophan decarboxylase: 111958643, ddc (111964972).
(3) Dopamine <=> L-Noradrenaline. Dopamine + 2 Ascorbate + Oxygen <=> L-Noradrenaline + 2 Monodehydroascorbate + H2O (R02535, EC 1.14.17.1). Catalysed by dopamine beta-monooxygenase: 111980057.
(4) L-Noradrenaline <=> L-Adrenaline. S-Adenosyl-L-methionine + L-Noradrenaline <=> S-Adenosyl-L-homocysteine + L-Adrenaline (R02533, EC 2.1.1.28). Catalysed by phenylethanolamine N-methyltransferase: pnmt (111977642).

## Coenzyme A biosynthesis, pantothenate => CoA (module M00120, complete in this genome)
(1) Pantothenate <=> D-4'-Phosphopantothenate. ATP + Pantothenate <=> ADP + D-4'-Phosphopantothenate (R03018, EC 2.7.1.33). Catalysed by type II pantothenate kinase: 111967762, pank1b (111977798), 111978261.
(2) D-4'-Phosphopantothenate <=> (R)-4'-Phosphopantothenoyl-L-cysteine. ATP + D-4'-Phosphopantothenate + L-Cysteine <=> AMP + Diphosphate + (R)-4'-Phosphopantothenoyl-L-cysteine (R04230, EC 6.3.2.51). Catalysed by phosphopantothenate---cysteine ligase (ATP): ppcs (111969807).
(3) (R)-4'-Phosphopantothenoyl-L-cysteine <=> Pantetheine 4'-phosphate. (R)-4'-Phosphopantothenoyl-L-cysteine <=> Pantetheine 4'-phosphate + CO2 (R03269, EC 4.1.1.36). Catalysed by phosphopantothenoylcysteine decarboxylase: ppcdc (112074653).
(4) Pantetheine 4'-phosphate <=> Dephospho-CoA. ATP + Pantetheine 4'-phosphate <=> Diphosphate + Dephospho-CoA (R03035, EC 2.7.7.3). Catalysed by phosphopantetheine adenylyltransferase / dephospho-CoA kinase: coasy (111978503).
(5) Dephospho-CoA <=> CoA. ATP + Dephospho-CoA <=> ADP + CoA (R00130, EC 2.7.1.24). Catalysed by dephospho-CoA kinase: dcakd (111978678); phosphopantetheine adenylyltransferase / dephospho-CoA kinase: coasy.

## Sphingosine biosynthesis (module M00099, complete in this genome)
(1) Palmitoyl-CoA <=> 3-Dehydrosphinganine. Palmitoyl-CoA + L-Serine <=> 3-Dehydrosphinganine + CoA + CO2 (R01281, EC 2.3.1.50). Catalysed by serine palmitoyltransferase: sptlc1 (111961971), sptlc2a (111968412), 111972790, 112073331, 112074125.
(2) 3-Dehydrosphinganine <=> Sphinganine. Sphinganine + NADP+ <=> 3-Dehydrosphinganine + NADPH + H+ (R02978, EC 1.1.1.102). Catalysed by 3-dehydrosphinganine reductase: 111956607, 111979340.
(3) Sphinganine <=> Dihydroceramide. Acyl-CoA + Sphinganine <=> CoA + Dihydroceramide (R06517, EC 2.3.1.291, 2.3.1.297, 2.3.1.299). Catalysed by sphingoid base N-stearoyltransferase: 111952102, 111976086; sphingoid base N-palmitoyltransferase: cers6 (111959739), cers5 (111970771), 111974822, 111976765, 112071209; very-long-chain ceramide synthase: cers2a (111955207), 111956364, 111960660, cers4a (111975423), 112075352.
(4) Dihydroceramide <=> N-Acylsphingosine. Dihydroceramide + 2 Ferrocytochrome b5 + Oxygen + 2 H+ <=> N-Acylsphingosine + 2 Ferricytochrome b5 + 2 H2O (R06519, EC 1.14.19.17). Catalysed by sphingolipid 4-desaturase/C4-monooxygenase: 111951039, 111951910, degs2 (111968952), 111977799.
(5) N-Acylsphingosine <=> Sphingosine. N-Acylsphingosine + H2O <=> Fatty acid + Sphingosine (R01494, EC 3.5.1.23). Catalysed by alkaline ceramidase: 111954321, 111971516, 111971839, acer1 (111975300); acid ceramidase: 111958369, 111971576; neutral ceramidase: asah2 (111967784).

## N-glycan precursor trimming (module M00073, complete in this genome)
(1) (Glc)3 (GlcNAc)2 (Man)9 (Asn)1 <=> (Glc)2 (GlcNAc)2 (Man)9 (Asn)1. H2O + G00009 <=> beta-D-Glucose + G00171 (R05979, EC 3.2.1.106). Catalysed by mannosyl-oligosaccharide glucosidase: 111958376, 111964400.
(2) (Glc)2 (GlcNAc)2 (Man)9 (Asn)1 <=> (Glc)1 (GlcNAc)2 (Man)9 (Asn)1. H2O + G00171 <=> D-Glucose + G00010 (R05980, EC 3.2.1.207). Catalysed by mannosyl-oligosaccharide alpha-1,3-glucosidase: ganaba (111964200), ganabb (111965939), 111967266.
(3) (Glc)1 (GlcNAc)2 (Man)9 (Asn)1 <=> (GlcNAc)2 (Man)9 (Asn)1. H2O + G00010 <=> D-Glucose + G00011 (R05981, EC 3.2.1.207). Catalysed by mannosyl-oligosaccharide alpha-1,3-glucosidase: ganaba, ganabb, 111967266.
(4) (GlcNAc)2 (Man)9 (Asn)1 <=> (GlcNAc)2 (Man)8 (Asn)1. H2O + G00011 <=> D-Mannose + G10694 (R06722, EC 3.2.1.209). Catalysed by endoplasmic reticulum Man9GlcNAc2 1,2-alpha-mannosidase: 111960863, man1b1a (111963948), man1b1b (111974854), 111974855.
(5) (GlcNAc)2 (Man)8 (Asn)1 <=> (GlcNAc)2 (Man)5 (Asn)1. G10694 + 3 H2O <=> G00012 + 3 D-Mannose (R12479, EC 3.2.1.113). Catalysed by mannosyl-oligosaccharide alpha-1,2-mannosidase: 111954251, 111955253, 111959136, 111959157, 111959448, man1a1 (111972508), man1a2 (111978806).

## Keratan sulfate degradation (module M00079, complete in this genome)
(1) Keratan sulfate <=> (Gal)2 (GlcNAc)2 (S)3. Reaction R07805. No gene is listed for this step.
(2) (Gal)2 (GlcNAc)2 (S)3 <=> (Gal)2 (GlcNAc)2 (S)2. G01945 + H2O <=> G01977 + Sulfate (R07806, EC 3.1.6.4). Catalysed by N-acetylgalactosamine-6-sulfatase: 111969099.
(3) (Gal)2 (GlcNAc)2 (S)2 <=> (Gal)1 (GlcNAc)2 (S)2. G01977 + H2O <=> G13073 + D-Galactose (R07807, EC 3.2.1.23). Catalysed by beta-galactosidase: glb1 (111971566).
(4) (Gal)1 (GlcNAc)2 (S)2 <=> (Gal)1 (GlcNAc)2 (S)1. G13073 + H2O <=> G13074 + Sulfate (R07808, EC 3.1.6.14). Catalysed by N-acetylglucosamine-6-sulfatase: gnsb.
(5) (Gal)1 (GlcNAc)2 (S)1 <=> (Gal)1 (GlcNAc)1 (S)1. G13074 + H2O <=> G01391 + N-Acetyl-D-glucosamine (R07809, EC 3.2.1.52). Catalysed by hexosaminidase: 111961814, 111963832, 112071529.
Alternative to steps 4-5: (Gal)1 (GlcNAc)2 (S)2 <=> (Gal)1 (GlcNAc)1 (S)1. G13073 + H2O <=> G01391 + N-Acetyl-D-glucosamine 6-sulfate (R07810, EC 3.2.1.52). Catalysed by hexosaminidase: 111961814, 111963832, 112071529.

## Molybdenum cofactor biosynthesis, GTP => molybdenum cofactor (module M00880, complete in this genome)
(1) GTP <=> (8S)-3',8-Cyclo-7,8-dihydroguanosine 5'-triphosphate. GTP + S-Adenosyl-L-methionine + Reduced acceptor <=> (8S)-3',8-Cyclo-7,8-dihydroguanosine 5'-triphosphate + 5'-Deoxyadenosine + L-Methionine + Acceptor (R09394, EC 4.1.99.22). Catalysed by GTP 3',8-cyclase / cyclic pyranopterin monophosphate synthase: mocs1 (111969162), 112080462.
(2) (8S)-3',8-Cyclo-7,8-dihydroguanosine 5'-triphosphate <=> Precursor Z. (8S)-3',8-Cyclo-7,8-dihydroguanosine 5'-triphosphate + H2O <=> Precursor Z + Diphosphate (R11372, EC 4.6.1.17). Catalysed by GTP 3',8-cyclase / cyclic pyranopterin monophosphate synthase: mocs1, 112080462.
(3) Precursor Z <=> Molybdopterin. Precursor Z + 2 Thiocarboxy-[sulfur-carrier protein] <=> Molybdopterin + 2 Sulfur-carrier protein (R09395, EC 2.8.1.12). Catalysed by molybdopterin synthase catalytic subunit: 111961286.
(4) Molybdopterin <=> Adenylated molybdopterin. ATP + Molybdopterin <=> Diphosphate + Adenylated molybdopterin (R09726, EC 2.7.7.75). Catalysed by gephyrin: 111954124, 111963094, gphna (111968460), 111972875.
(5) Adenylated molybdopterin <=> Molybdoenzyme molybdenum cofactor. Adenylated molybdopterin + Molybdate <=> Molybdoenzyme molybdenum cofactor + AMP + H2O (R09735, EC 2.10.1.1). Catalysed by gephyrin: 111954124, 111963094, gphna, 111972875.

## Guanine ribonucleotide degradation, GMP => Urate (module M00959, complete in this genome)
(1) GMP <=> Guanosine. GMP + H2O <=> Guanosine + Orthophosphate (R01227, EC 3.1.3.5). Catalysed by 5'-nucleotidase: nt5c2a, 111954014, 111957578, nt5c2l1, 111962181, 111964101, nt5m, 112069084, 112069085, 112070697, 112071261; 5'-nucleotidase: 111954015, 111973410.
(2) Guanosine <=> Guanine. Guanosine + Orthophosphate <=> Guanine + alpha-D-Ribose 1-phosphate (R02147, EC 2.4.2.1). Catalysed by purine-nucleoside phosphorylase: 111952564, pnp6, 111961167, pnp4a, pnp4b, 111969429, 111970693, 112069547, 112070571; purine-nucleoside/S-methyl-5'-thioadenosine phosphorylase / adenosine deaminase: lacc1.
(3) Guanine <=> Xanthine. Guanine + H2O <=> Xanthine + Ammonia (R01676, EC 3.5.4.3). Catalysed by guanine deaminase: gda (111957795), 111973667.
(4) Xanthine <=> Urate. Reaction R02103 (112071841), as in step 7 of module M00958. Alternatively: Reaction R02107 (112071841), as in step 7 of module M00958.

## C21-Steroid hormone biosynthesis, progesterone => cortisol/cortisone (module M00109, complete in this genome)
(1) Progesterone <=> 17alpha-Hydroxyprogesterone. Progesterone + [Reduced NADPH---hemoprotein reductase] + Oxygen <=> 17alpha-Hydroxyprogesterone + [Oxidized NADPH---hemoprotein reductase] + H2O (R02211, EC 1.14.14.19). Catalysed by steroid 17alpha-monooxygenase / 17alpha-hydroxyprogesterone deacetylase: cyp17a1, 112078788.
(2) 17alpha-Hydroxyprogesterone <=> 11-Deoxycortisol. 17alpha-Hydroxyprogesterone + [Reduced NADPH---hemoprotein reductase] + Oxygen <=> 11-Deoxycortisol + [Oxidized NADPH---hemoprotein reductase] + H2O (R03326, EC 1.14.14.16). Catalysed by steroid 21-monooxygenase: cyp21a2 (112079040).
(3) 11-Deoxycortisol <=> Cortisol. 11-Deoxycortisol + 2 Reduced ferredoxin + Oxygen + 2 H+ <=> Cortisol + 2 Oxidized ferredoxin + H2O (R02843, EC 1.14.15.4). Catalysed by steroid 11beta-monooxygenase: cyp11c1 (112074060).
(4) Cortisol <=> Cortisone. Cortisol + NADP+ <=> Cortisone + NADPH + H+ (R02836, EC 1.1.1.146). Catalysed by corticosteroid 11-beta-dehydrogenase isozyme 1: hsd11b1lb (111956503), 111971874, 111975861.

## Thyroid hormone biosynthesis, tyrosine => triiodothyronine/thyroxine (module M00043, complete in this genome)
(1) L-Tyrosine <=> 3-Iodo-L-tyrosine. Hydroiodic acid + 3-Iodo-L-tyrosine <=> Iodine + L-Tyrosine (R03539, EC 1.11.1.8). Catalysed by thyroid peroxidase: tpo (112069494), 112070266.
(2) 3-Iodo-L-tyrosine <=> 3,5-Diiodo-L-tyrosine. Hydroiodic acid + 3,5-Diiodo-L-tyrosine <=> 3-Iodo-L-tyrosine + Iodine (R03973, EC 1.11.1.8). Catalysed by thyroid peroxidase: tpo, 112070266.
(3) 3,5-Diiodo-L-tyrosine <=> Triiodothyronine. 3-Iodo-L-tyrosine + 3,5-Diiodo-L-tyrosine + Hydrogen peroxide <=> Triiodothyronine + Dehydroalanine + 2 H2O (R03953, EC 1.11.1.8). Catalysed by thyroid peroxidase: tpo, 112070266.
(4) From the product of step 2: 3,5-Diiodo-L-tyrosine <=> Thyroxine. 2 3,5-Diiodo-L-tyrosine + Hydrogen peroxide <=> Thyroxine + Dehydroalanine + 2 H2O (R03208, EC 1.11.1.8). Catalysed by thyroid peroxidase: tpo, 112070266.

## Methionine degradation (module M00035, complete in this genome)
(1) L-Methionine <=> S-Adenosyl-L-methionine. Orthophosphate + Diphosphate + S-Adenosyl-L-methionine <=> ATP + L-Methionine + H2O (R00177, EC 2.5.1.6). Catalysed by S-adenosylmethionine synthetase: mat2b (111950779), 111952013, 111957621, 111961505, mat2aa (111964114), 111974713, 111978649, mat2al (111980661).
(2) S-Adenosyl-L-methionine <=> S-Adenosyl-L-homocysteine. S-Adenosyl-L-methionine + DNA cytosine <=> S-Adenosyl-L-homocysteine + 5-Methylcytosine in DNA (R04858, EC 2.1.1.37). Catalysed by DNA (cytosine-5)-methyltransferase 1: 111979932, 112071159, 112081327; DNA (cytosine-5)-methyltransferase 3: 111963070, dnmt3ab (112068054).
(3) S-Adenosyl-L-homocysteine <=> L-Homocysteine. S-Adenosyl-L-homocysteine + H2O <=> Adenosine + L-Homocysteine (R00192, EC 3.13.2.1). Catalysed by adenosylhomocysteinase: 111950594, ahcyl2 (111951412), 111952100, ahcy (111961589), 111967143, 111969664, 111970066, ahcyl1 (111977154).
(4) L-Serine + L-Homocysteine <=> L-Cystathionine. L-Serine + L-Homocysteine <=> L-Cystathionine + H2O (R01290, EC 4.2.1.22). Catalysed by cystathionine beta-synthase: 111959713, 111979408.

## Adenine ribonucleotide biosynthesis, IMP => ADP,ATP (module M00049, complete in this genome)
(1) IMP <=> N6-(1,2-Dicarboxyethyl)-AMP. GTP + IMP + L-Aspartate <=> GDP + Orthophosphate + N6-(1,2-Dicarboxyethyl)-AMP (R01135, EC 6.3.4.4). Catalysed by adenylosuccinate synthase: 111951043, 111954583, 111963232, 111964188, adss2 (111968028), 111968781, 111973328, 111978736.
(2) N6-(1,2-Dicarboxyethyl)-AMP <=> AMP. N6-(1,2-Dicarboxyethyl)-AMP <=> Fumarate + AMP (R01083, EC 4.3.2.2). Catalysed by adenylosuccinate lyase: 111980752, 111981997.
(3) AMP => ADP. ATP + AMP <=> 2 ADP (R00127, EC 2.7.4.3). Catalysed by adenylate kinase: 111955088, 111961590, ak1 (111964045), ak7b (111968474), 111971356, ak8 (111974705), ak4 (111976089), ak2 (112069366), 112070492; adenylate kinase: ak6 (112068938); adenylate/nucleoside-diphosphate kinase: ak9. Alternatively: Nucleoside triphosphate + AMP <=> NDP + ADP (R00333, EC 2.7.4.10). Catalysed by nucleoside-triphosphate--adenylate kinase: ak3 (111961259), 111981757.
(4) ADP <=> ATP. ATP + NDP <=> ADP + Nucleoside triphosphate (R00331, EC 2.7.4.6). Catalysed by nucleoside-diphosphate kinase: 111967826, 111969701, 111978402, 111980449, 111980681, nme4, nme3, nme6, nme7; adenylate/nucleoside-diphosphate kinase: ak9.

## Inositol phosphate metabolism, PI=> PIP2 => Ins(1,4,5)P3 => Ins(1,3,4,5)P4 (module M00130, complete in this genome)
(1) 1-Phosphatidyl-D-myo-inositol <=> 1-Phosphatidyl-1D-myo-inositol 4-phosphate. ATP + 1-Phosphatidyl-D-myo-inositol <=> ADP + 1-Phosphatidyl-1D-myo-inositol 4-phosphate (R03361, EC 2.7.1.67). Catalysed by phosphatidylinositol 4-kinase A: pi4kaa (111962827), pi4kab (111980689); phosphatidylinositol 4-kinase type 2: 111968080, pi4k2a (111978366), pi4k2b (112079155); phosphatidylinositol 4-kinase B: 111955089, 111955826.
(2) 1-Phosphatidyl-1D-myo-inositol 4-phosphate <=> 1-Phosphatidyl-D-myo-inositol 4,5-bisphosphate. ATP + 1-Phosphatidyl-1D-myo-inositol 4-phosphate <=> ADP + 1-Phosphatidyl-D-myo-inositol 4,5-bisphosphate (R03469, EC 2.7.1.68). Catalysed by 1-phosphatidylinositol-4-phosphate 5-kinase: 111952550, 111955829, 111956427, pip5k1ba (111961649), 111964515, 111975199, pip5k1ca (111975646), 111979565, 112080295; phosphatidylinositol-4-phosphate 5-kinase-like protein 1: 111957361, pip5kl1 (111961887), 111963785, 111974066.
(3) 1-Phosphatidyl-D-myo-inositol 4,5-bisphosphate <=> D-myo-Inositol 1,4,5-trisphosphate. 1-Phosphatidyl-D-myo-inositol 4,5-bisphosphate + H2O <=> D-myo-Inositol 1,4,5-trisphosphate + 1,2-Diacyl-sn-glycerol (R03435, EC 3.1.4.11). Catalysed by phosphatidylinositol phospholipase C, gamma-1: 111975516, plcg1 (111976591); phosphatidylinositol phospholipase C, delta: 111953164, plcd4b (111959376), 111963729, 111970959, 111973823, plcd3a (111980769), 111981409, plcd1b (112069482), 112072257, 112073063; phosphatidylinositol phospholipase C, beta: 111951782, 111954271, 111954289, 111954482, plcb2 (111963020), 111963363, 111968629, 112069030; phosphatidylinositol phospholipase C, gamma-2: plcg2 (111952198); phosphatidylinositol phospholipase C, epsilon: 111952002, 111967754, 111977758, 111978664; phosphatidylinositol phospholipase C, eta: plch2b (111970559), plch2a (111976736), 112071224, 112073280, 112074387.
(4) D-myo-Inositol 1,4,5-trisphosphate <=> 1D-myo-Inositol 1,3,4,5-tetrakisphosphate. ATP + D-myo-Inositol 1,4,5-trisphosphate <=> ADP + 1D-myo-Inositol 1,3,4,5-tetrakisphosphate (R03433, EC 2.7.1.127). Catalysed by 1D-myo-inositol-triphosphate 3-kinase: 111949586, itpkca (111950113), 111954147, 111960579, 111963127, 111967090, itpka (111968866), 111981669, itpkb (112068139).

## Inositol phosphate metabolism, Ins(1,3,4,5)P4 => Ins(1,3,4)P3 => myo-inositol (module M00131, complete in this genome)
(1) 1D-myo-Inositol 1,3,4,5-tetrakisphosphate <=> 1D-myo-Inositol 1,3,4-trisphosphate. 1D-myo-Inositol 1,3,4,5-tetrakisphosphate + H2O <=> 1D-myo-Inositol 1,3,4-trisphosphate + Orthophosphate (R03430, EC 3.1.3.56). Catalysed by inositol polyphosphate 5-phosphatase INPP5A: 111951802, 111958256, 111974055, 111977840; inositol polyphosphate 5-phosphatase INPP5J/K: 111949470, inpp5jb (111957807), 111960491, 111961504, 111964116, 111975058.
(2) 1D-myo-Inositol 1,3,4-trisphosphate <=> D-myo-Inositol 3,4-bisphosphate. 1D-myo-Inositol 1,3,4-trisphosphate + H2O <=> D-myo-Inositol 3,4-bisphosphate + Orthophosphate (R03427, EC 3.1.3.57). Catalysed by inositol polyphosphate 1-phosphatase: inpp1 (111965037), 111970240.
(3) D-myo-Inositol 3,4-bisphosphate <=> 1D-myo-Inositol 3-phosphate. D-myo-Inositol 3,4-bisphosphate + H2O <=> 1D-myo-Inositol 3-phosphate + Orthophosphate (R04372, EC 3.1.3.66). Catalysed by inositol polyphosphate-4-phosphatase: 111953317.
(4) 1D-myo-Inositol 3-phosphate <=> myo-Inositol. 1D-myo-Inositol 3-phosphate + H2O <=> myo-Inositol + Orthophosphate (R01187, EC 3.1.3.25). Catalysed by myo-inositol-1(or 4)-monophosphatase: impa2 (111953735), 111973223, 112070875.

## Glycosaminoglycan biosynthesis, linkage tetrasaccharide (module M00057, complete in this genome)
(1) [Protein]-L-serine <=> (Xyl)1 (Ser)1. UDP-D-xylose + [Protein]-L-serine <=> UDP + G00154 (R05925, EC 2.4.2.26). Catalysed by protein xylosyltransferase: 111980607, 112081339.
(2) (Xyl)1 (Ser)1 <=> (Gal)1 (Xyl)1 (Ser)1. UDP-D-galactose + G00154 <=> UDP + G00155 (R05926, EC 2.4.1.133). Catalysed by xylosylprotein 4-beta-galactosyltransferase: b4galt7 (112069378), 112080056.
(3) (Gal)1 (Xyl)1 (Ser)1 <=> (Gal)2 (Xyl)1 (Ser)1. UDP-D-galactose + G00155 <=> UDP + G00156 (R05927, EC 2.4.1.134). Catalysed by galactosylxylosylprotein 3-beta-galactosyltransferase: b3galt6 (111970598), 112080947.
(4) (Gal)2 (Xyl)1 (Ser)1 <=> (Gal)2 (GlcA)1 (Xyl)1 (Ser)1. UDP-D-glucuronate + G00156 <=> UDP + G00157 (R05928, EC 2.4.1.135). Catalysed by galactosylgalactosylxylosylprotein 3-beta-glucuronosyltransferase 3: b3gat3 (112071457).

## Melatonin biosynthesis, animals, tryptophan => serotonin => melatonin (module M00037, complete in this genome)
(1) L-Tryptophan <=> 5-Hydroxy-L-tryptophan. Tetrahydrobiopterin + L-Tryptophan + Oxygen <=> 5-Hydroxy-L-tryptophan + Dihydrobiopterin + H2O (R01814, EC 1.14.16.4). Catalysed by tryptophan 5-monooxygenase: tph2 (111962707), 111969461, 111974702, 112073037.
(2) 5-Hydroxy-L-tryptophan <=> Serotonin. 5-Hydroxy-L-tryptophan <=> Serotonin + CO2 (R02701, EC 4.1.1.28). Catalysed by aromatic-L-amino-acid/L-tryptophan decarboxylase: 111958643, ddc.
(3) Serotonin <=> N-Acetylserotonin. Acetyl-CoA + Serotonin <=> CoA + N-Acetylserotonin (R02911, EC 2.3.1.87). Catalysed by arylalkylamine N-acetyltransferase: 111955129, 111980399, aanat2 (111981627).
(4) N-Acetylserotonin <=> Melatonin. S-Adenosyl-L-methionine + N-Acetylserotonin <=> S-Adenosyl-L-homocysteine + Melatonin (R03130, EC 2.1.1.4). Catalysed by acetylserotonin O-methyltransferase: asmt (111978003), asmt2 (112072454).

## Histidine degradation, histidine => N-formiminoglutamate => glutamate (module M00045, complete in this genome)
(1) L-Histidine <=> Urocanate. L-Histidine <=> Urocanate + Ammonia (R01168, EC 4.3.1.3). Catalysed by histidine ammonia-lyase: hal (111962795), 112074822.
(2) Urocanate <=> 4-Imidazolone-5-propanoate. 4-Imidazolone-5-propanoate <=> Urocanate + H2O (R02914, EC 4.2.1.49). Catalysed by urocanate hydratase: uroc1 (111970114).
(3) 4-Imidazolone-5-propanoate <=> N-Formimino-L-glutamate. 4-Imidazolone-5-propanoate + H2O <=> N-Formimino-L-glutamate (R02288, EC 3.5.2.7). Catalysed by imidazolonepropionase: 111951504.
(4) N-Formimino-L-glutamate <=> N-Formyl-L-glutamate. Reaction R02286. No gene is listed for this step.
(5) N-Formyl-L-glutamate <=> L-Glutamate. Reaction R00525. No gene is listed for this step.
Alternative to steps 4-5: N-Formimino-L-glutamate <=> L-Glutamate. 5-Formiminotetrahydrofolate + L-Glutamate <=> Tetrahydrofolate + N-Formimino-L-glutamate (R02287, EC 2.1.2.5). Catalysed by glutamate formiminotransferase / formiminotetrahydrofolate cyclodeaminase: 111953479, 111970962, 112074004.

## Glycine cleavage system (module M00621, complete in this genome)
(1) Glycine + Lipoylprotein <=> [Protein]-S8-aminomethyldihydrolipoyllysine + CO2 (R03425, EC 1.4.4.2). Catalysed by glycine cleavage system P protein (glycine dehydrogenase): gldc (111957724), 111974182.
(2) [Protein]-S8-aminomethyldihydrolipoyllysine + Tetrahydrofolate <=> Dihydrolipoylprotein + 5,10-Methylenetetrahydrofolate + Ammonia (R04125, EC 2.1.2.10). Catalysed by glycine cleavage system T protein (aminomethyltransferase): 111966272, amt (111976930).
(3) Dihydrolipoylprotein <=> Lipoylprotein. Dihydrolipoylprotein + NAD+ <=> Lipoylprotein + NADH + H+ (R03815, EC 1.8.1.4). Catalysed by dihydrolipoyl dehydrogenase: 111962178, 111971987.
(4) From the substrate of step 2: Glycine + Tetrahydrofolate <=> Ammonia + 5,10-Methylenetetrahydrofolate. Glycine + Tetrahydrofolate + NAD+ <=> 5,10-Methylenetetrahydrofolate + Ammonia + CO2 + NADH + H+ (R01221, EC 1.4.1.27). Catalysed by glycine cleavage system P protein (glycine dehydrogenase): gldc, 111974182; dihydrolipoyl dehydrogenase: 111962178, 111971987; glycine cleavage system T protein (aminomethyltransferase): 111966272, amt; glycine cleavage system H protein: 111953054, gcsha (111962527), gcshb (111969364), 111974122.

## Galactose degradation, Leloir pathway, galactose => alpha-D-glucose-1P (module M00632, complete in this genome)
(1) D-Galactose <=> alpha-D-Galactose (R10619, EC 5.1.3.3). Catalysed by aldose 1-epimerase: galm (111978219).
(2) alpha-D-Galactose <=> alpha-D-Galactose 1-phosphate. ATP + alpha-D-Galactose <=> ADP + alpha-D-Galactose 1-phosphate (R01092, EC 2.7.1.6). Catalysed by galactokinase: galk1 (112073265).
(3) alpha-D-Galactose 1-phosphate + UDP-glucose <=> UDP-alpha-D-galactose + D-Glucose 1-phosphate. UDP-glucose + alpha-D-Galactose 1-phosphate <=> D-Glucose 1-phosphate + UDP-alpha-D-galactose (R00955, EC 2.7.7.12). Catalysed by UDPglucose--hexose-1-phosphate uridylyltransferase: galt (112077417).
(4) UDP-alpha-D-galactose <=> UDP-glucose. UDP-glucose <=> UDP-alpha-D-galactose (R00291, EC 5.1.3.2). Catalysed by UDP-glucose 4-epimerase: 111963172, gale (111968821).

## Dermatan sulfate degradation (module M00076, complete in this genome)
(1) Dermatan sulfate <=> (GalNAc)2 (GlcA)1 (LIdoA)1 (S)3. Reaction R07820. No gene is listed for this step.
(2) (GalNAc)2 (GlcA)1 (LIdoA)1 (S)3 <=> (GalNAc)2 (GlcA)1 (LIdoA)1 (S)2. G13041 + H2O <=> G13042 + Sulfate (R07821, EC 3.1.6.13). Catalysed by iduronate 2-sulfatase: 111965339, ids.
(3) (GalNAc)2 (GlcA)1 (LIdoA)1 (S)2 <=> (GalNAc)2 (GlcA)1 (S)2. G13042 + H2O <=> G12336 + L-Iduronic acid (R07822, EC 3.2.1.76). Catalysed by L-iduronidase: idua.
(4) (GalNAc)2 (GlcA)1 (S)2 <=> (GalNAc)2 (GlcA)1 (S)1. G12336 + H2O <=> G13043 + Sulfate (R07823, EC 3.1.6.12). Catalysed by arylsulfatase B: arsb (111963905).
(5) (GalNAc)2 (GlcA)1 (S)1 <=> DWA-2. G13043 + H2O <=> DWA-2 + N-Acetylgalactosamine (R07824, EC 3.2.1.35). Catalysed by hyaluronoglucosaminidase: 111951336, 111960955, 111961147, 111962171, si:dkey-72l14.3 (111966282), 111969788, 111970060, hyal1 (111970072), 111970414, 111971650, 111972336, hyal3 (111977004), hyal2 (112070371).

## Fatty acid biosynthesis, initiation (module M00082, complete in this genome)
(1) Acetyl-CoA <=> Malonyl-CoA. ATP + Acetyl-CoA + HCO3- <=> ADP + Orthophosphate + Malonyl-CoA (R00742, EC 6.4.1.2). Catalysed by acetyl-CoA carboxylase / biotin carboxylase 2: 111957851, 111974209; acetyl-CoA carboxylase / biotin carboxylase 1: 111950119, acaca (111981031).
(2) Malonyl-CoA <=> Malonyl-[acyl-carrier protein]. Malonyl-CoA + Acyl-carrier protein <=> CoA + Malonyl-[acyl-carrier protein] (R01626, EC 2.3.1.39, 2.3.1.85). Catalysed by [acyl-carrier-protein] S-malonyltransferase: 111981654, mcat (112070836); fatty acid synthase, animal type: 111978091, 112080426.
(3) From the substrate of step 1: Acetyl-CoA <=> Acetyl-[acyl-carrier protein]. Acetyl-CoA + Acyl-carrier protein <=> CoA + Acetyl-[acyl-carrier protein] (R01624, EC 2.3.1.85). Catalysed by fatty acid synthase, animal type: 111978091, 112080426.
(4) Acetyl-[acyl-carrier protein] + Malonyl-[acyl-carrier protein] <=> Acetoacetyl-[acp]. Reaction R04355 (111978091, 112080426, oxsm), as in step 1 of module M00083.

## Triacylglycerol biosynthesis (module M00089, complete in this genome)
(1) sn-Glycerol 3-phosphate <=> 1-Acyl-sn-glycerol 3-phosphate. sn-Glycerol 3-phosphate + Acyl-CoA <=> 1-Acyl-sn-glycerol 3-phosphate + CoA (R00851, EC 2.3.1.15). Catalysed by glycerol-3-phosphate O-acyltransferase 1/2: gpat2 (111957379), gpam (111978068); glycerol-3-phosphate O-acyltransferase 3/4: 111957965, 111958083, 111961404, 111974004, 111974627, 111981297, 111982119.
(2) 1-Acyl-sn-glycerol 3-phosphate <=> Phosphatidate. Phosphatidate + CoA <=> 1-Acyl-sn-glycerol 3-phosphate + Acyl-CoA (R02241, EC 2.3.1.51). Catalysed by lysophosphatidate acyltransferase: 111961810, 111963839; lysocardiolipin and lysophospholipid acyltransferase: lclat1 (111968592); lysophospholipid acyltransferase 1/2: 111968891, mboat2b (111972720), mboat1 (111978364), 112068110; lysophosphatidic acid acyltransferase / lysophosphatidylinositol acyltransferase: agpat4 (111968075), 111971005, 111975994, 112070317; lysophosphatidiate acyltransferase: 111968112, 111978165.
(3) Phosphatidate <=> 1,2-Diacyl-sn-glycerol. Phosphatidate + H2O <=> 1,2-Diacyl-sn-glycerol + Orthophosphate (R02239, EC 3.1.3.4). Catalysed by phospholipid phosphatase: plpp2a (111953451), 111957262, 111958007, 111961293, 111972255, plpp3 (111972286), 111975039, 111975818, 111979439, 111980881, ppap2d (111981985), 112073223; phosphatidate phosphatase LPIN: lpin2 (111953280), 111962340, lpin1a (111963120), 111970446, 112080388.
(4) 1,2-Diacyl-sn-glycerol <=> Triacylglycerol. Triacylglycerol + CoA <=> 1,2-Diacyl-sn-glycerol + Acyl-CoA (R02251, EC 2.3.1.20). Catalysed by diacylglycerol O-acyltransferase 1: dgat1a (111954999), 111956178, 111962301; diacylglycerol O-acyltransferase 2: 111950522, 111951175, 111981045.

## UDP-GlcNAc biosynthesis, eukaryotes, Fru-6P => UDP-GlcNAc (module M00892, complete in this genome)
(1) D-Fructose 6-phosphate <=> D-Glucosamine 6-phosphate. L-Glutamine + D-Fructose 6-phosphate <=> L-Glutamate + D-Glucosamine 6-phosphate (R00768, EC 2.6.1.16). Catalysed by glutamine---fructose-6-phosphate transaminase (isomerizing): 111957452, 111965387, gfpt1 (111974494).
(2) D-Glucosamine 6-phosphate <=> N-Acetyl-D-glucosamine 6-phosphate. Acetyl-CoA + D-Glucosamine 6-phosphate <=> CoA + N-Acetyl-D-glucosamine 6-phosphate (R02058, EC 2.3.1.4). Catalysed by glucosamine-phosphate N-acetyltransferase: gnpnat1 (112068775).
(3) N-Acetyl-D-glucosamine 6-phosphate <=> N-Acetyl-alpha-D-glucosamine 1-phosphate (R08193, EC 5.4.2.3). Catalysed by phosphoacetylglucosamine mutase: pgm3 (111972661).
(4) N-Acetyl-alpha-D-glucosamine 1-phosphate <=> UDP-N-acetyl-alpha-D-glucosamine. UTP + N-Acetyl-alpha-D-glucosamine 1-phosphate <=> Diphosphate + UDP-N-acetyl-alpha-D-glucosamine (R00416, EC 2.7.7.23). Catalysed by UDP-N-acetylglucosamine/UDP-N-acetylgalactosamine diphosphorylase: 111972340, 111975303, uap1l1 (112080600).

## Proline metabolism (module M00972, complete in this genome)
(1) L-Ornithine <=> L-Glutamate 5-semialdehyde. L-Ornithine + 2-Oxoglutarate <=> L-Glutamate 5-semialdehyde + L-Glutamate (R00667, EC 2.6.1.13). Catalysed by ornithine--oxo-acid transaminase: 112076760.
(2) L-Glutamate 5-semialdehyde <=> (S)-1-Pyrroline-5-carboxylate. L-Glutamate 5-semialdehyde <=> (S)-1-Pyrroline-5-carboxylate + H2O (R03314). Non-enzymatic.
(3) (S)-1-Pyrroline-5-carboxylate <=> L-Proline. L-Proline + NAD+ <=> (S)-1-Pyrroline-5-carboxylate + NADH + H+ (R01248, EC 1.5.1.2). Catalysed by pyrroline-5-carboxylate reductase: 111975467, 112074414. Alternatively: L-Proline + NADP+ <=> (S)-1-Pyrroline-5-carboxylate + NADPH + H+ (R01251, EC 1.5.1.2). Catalysed by pyrroline-5-carboxylate reductase: 111975467, 112074414.
(4) L-Proline <=> (S)-1-Pyrroline-5-carboxylate. L-Proline + Quinone <=> (S)-1-Pyrroline-5-carboxylate + Hydroquinone (R01253, EC 1.5.5.2). Catalysed by proline dehydrogenase: 111961452, prodhb (111975162), 111981949.

## Serine biosynthesis, glycerate-3P => serine (module M00020, complete in this genome)
(1) 3-Phospho-D-glycerate <=> 3-Phosphonooxypyruvate. 3-Phospho-D-glycerate + NAD+ <=> 3-Phosphonooxypyruvate + NADH + H+ (R01513, EC 1.1.1.95). Catalysed by D-3-phosphoglycerate dehydrogenase / 2-oxoglutarate reductase: phgdh (111959716), 111974903.
(2) 3-Phosphonooxypyruvate <=> O-Phospho-L-serine. O-Phospho-L-serine + 2-Oxoglutarate <=> 3-Phosphonooxypyruvate + L-Glutamate (R04173, EC 2.6.1.52). Catalysed by phosphoserine aminotransferase: psat1 (112071973).
(3) O-Phospho-L-serine <=> L-Serine. O-Phospho-L-serine + H2O <=> L-Serine + Orthophosphate (R00582, EC 3.1.3.3). Catalysed by phosphoserine phosphatase: 111949658, 111959061.

## GABA (gamma-Aminobutyrate) shunt (module M00027, complete in this genome)
(1) L-Glutamate <=> 4-Aminobutanoate. L-Glutamate <=> 4-Aminobutanoate + CO2 (R00261, EC 4.1.1.15). Catalysed by glutamate decarboxylase: gad2 (111953946), 111956436, 111959687, 111974982.
(2) 4-Aminobutanoate <=> Succinate semialdehyde. 4-Aminobutanoate + 2-Oxoglutarate <=> Succinate semialdehyde + L-Glutamate (R01648, EC 2.6.1.19). Catalysed by 4-aminobutyrate aminotransferase / (S)-3-amino-2-methylpropionate transaminase: abat (112077288).
(3) Succinate semialdehyde <=> Succinate. Succinate semialdehyde + NAD+ + H2O <=> Succinate + NADH + H+ (R00713, EC 1.2.1.24). Catalysed by succinate-semialdehyde dehydrogenase: 111958654, 111965042.
